One subsystem of Path2Models BMID000000141666, a genome-scale metabolic model of Acetobacter pasteurianus IFO 3283-01-42C: 4 reactions and 5 genes.
The model assigns no subsystems; reactions are grouped by the KEGG pathway of their KEGG reaction, so a group may be only a fragment of its pathway. Arrows are two-way because the pipeline did not curate directions.

1. trans-3-Chloro-2-propene-1-ol:NAD+ oxidoreductase, EC 1.1.1.1
   H(+) + NADH(2-) + trans-3-Chloroallyl aldehyde <-> 3-chloroprop-2-en-1-ol + NAD(+)  (intracellular)
   Genes: APA42C_00250 or APA42C_08590 or APA42C_12700

2. cis-3-chloro-2-propene-1-ol:NAD+ oxidoreductase, EC 1.1.1.1
   H(+) + NADH(2-) + cis-3-Chloroallyl aldehyde <-> cis-3-chloroprop-2-en-1-ol + NAD(+)  (intracellular)
   Genes: APA42C_00250 or APA42C_08590 or APA42C_12700

3. 2-chloroethanol:cytochrome c oxidoreductase, EC 1.1.2.8
   2 H(+) + chloroacetaldehyde + 2 ferrocytochrome c <-> 2 ferricytochrome c + 2-chloroethanol  (intracellular)
   Genes: APA42C_00870 or APA42C_22100

4. 2-chloroethanol:cytochrome c oxidoreductase, EC 1.1.2.7
   2 H(+) + 2 a reduced cytochrome cL + chloroacetaldehyde <-> 2-chloroethanol + 2 Cytochrome cL  (intracellular)
   Genes: APA42C_00870 or APA42C_22100

Genes: APA42C_00250, APA42C_08590, APA42C_12700, APA42C_00870, APA42C_22100

Subsystem: Chloroalkane and chloroalkene degradation